One subsystem of AGORA2 Paenibacillus sp HW567, a genome-scale metabolic model of Paenibacillus sp HW567, version 2.01: 3 reactions and 4 genes.
Reactions are grouped by the subsystem they have in other AGORA2 strains.

1. adenosylmethionine-8-amino-7-oxononanoate transaminase, EC 2.6.1.62
   8-Amino-7-oxononanoate + S-Adenosyl-L-methionine ⇌ S-Adenosyl-4-methylthio-2-oxobutanoate + 7,8-Diaminononanoate  (cytoplasm)
   Genes: B212_RS0129110

2. biotin-[acetyl-CoA-carboxylase] ligase, irreversible, EC 6.2.1.11, 6.3.4.9, 6.3.4.10, 6.3.4.11, 6.3.4.15
   Biotinyl-5-AMP + Diphosphate → ATP + Biotin + H+  (cytoplasm)
   Genes: B212_RS31020

3. biotin-carboxyl-carrier-protein:carbon-dioxide ligase (ADP-forming)
   Holocarboxylase (biotin covalent bound to Lys residue of apoC) + ATP + Bicarbonate → ADP + Carboxybiotin-carboxyl-carrier protein + H+ + phosphate  (cytoplasm)
   Genes: B212_RS0106405 and B212_RS31020 and B212_RS0106400 and B212_RS31020

Genes: B212_RS0129110, B212_RS31020, B212_RS0106405, B212_RS0106400

Subsystem: Biotin metabolism